Pathway: Peptidoglycan biosynthesis - Ehrlichia chaffeensis Arkansas
KEGG pathway ech00550
Organism: Ehrlichia chaffeensis Arkansas (Prokaryotes > Bacteria > Alphaproteobacteria > Ehrlichia)
Projected from a reference pathway through KEGG orthologs, so not all of it need apply to this organism.
Class: Metabolism > Glycan biosynthesis and metabolism

Genes:
  ECH_1067: D-alanyl-D-alanine carboxypeptidase family protein [K07258; EC 3.4.16.4]
  ECH_0699: hypothetical protein [K12551; EC 2.4.99.28]
